Model Exported from COBRA Toolbox (emilpaulitz/PCM): sulfolipid synthesis, prokaryotic pathway
Organism: an organism or community that the file does not name
4 reactions and 4 genes.

reaction | equation | compartment | EC | gene rule | PMID
SQD2: sulfoquinovosyl transferase | UDP-6-sulfoquinovose [chloroplast] + [GL0201] DG(18:1(9Z)/16:0), prokaryotic [chloroplastMembrane] => Uridine diphosphate [chloroplast] + H+, proton [chloroplast] + [GL0501] SQDG(18:1(9Z)/16:0), prokaryotic [chloroplastMembrane] | several | 2.4.1.- | ATAre_6_5G10240 | -
FAD6_h15: omega-6 fatty acid desaturase, chloroplastic | O2, oxygen [chloroplast] + 2 H+, proton [chloroplast] + 2 Reduced ferredoxin [chloroplast] + [GL0501] SQDG(18:1(9Z)/16:0), prokaryotic [chloroplastMembrane] => 2 H2O, water [chloroplast] + 2 Oxidized ferredoxin [chloroplast] + [GL0501] SQDG(18:2(9Z,12Z)/16:0), prokaryotic [chloroplastMembrane] | several | 1.14.19.23 | ATAre_6_4G37940 | -
FAD7_8_h18_EXP_1: sn-2 acyl-lipid omega-3 desaturase, chloroplastic | O2, oxygen [chloroplast] + 2 H+, proton [chloroplast] + 2 Reduced ferredoxin [chloroplast] + [GL0501] SQDG(18:2(9Z,12Z)/16:0), prokaryotic [chloroplastMembrane] => 2 H2O, water [chloroplast] + 2 Oxidized ferredoxin [chloroplast] + [GL0501] SQDG(18:3(9Z,12Z,15Z)/16:0), prokaryotic [chloroplastMembrane] | several | 1.14.19.35 | ATAre_6_3G19990 | -
FAD7_8_h18_EXP_2: sn-2 acyl-lipid omega-3 desaturase, chloroplastic | O2, oxygen [chloroplast] + 2 H+, proton [chloroplast] + 2 Reduced ferredoxin [chloroplast] + [GL0501] SQDG(18:2(9Z,12Z)/16:0), prokaryotic [chloroplastMembrane] => 2 H2O, water [chloroplast] + 2 Oxidized ferredoxin [chloroplast] + [GL0501] SQDG(18:3(9Z,12Z,15Z)/16:0), prokaryotic [chloroplastMembrane] | several | 1.14.19.35 | ATAre_6_5G14330 | -

Genes: ATAre_6_4G37940, ATAre_6_3G19990, ATAre_6_5G14330, ATAre_6_5G10240